model_thermofilum_v4 (SophiaSantos/DesignOptimizationMicrobialCommunities): O-Antigen nucleotide sugar biosynthesis
Organism: an organism or community that the file does not name
7 reactions and 7 genes.

1. UTP + N-Acetyl-alpha-D-glucosamine 1-phosphate <=> Diphosphate + UDP-N-acetyl-alpha-D-glucosamine, EC 2.7.7.23
   UTP + N-Acetyl-alpha-D-glucosamine 1-phosphate <=> Diphosphate + UDP-N-acetyl-alpha-D-glucosamine  (cytoplasmic)
   Genes: N186_RS01310

2. UDP-N-acetyl-alpha-D-glucosamine + H2O <=> N-Acetyl-D-mannosamine + UDP, EC 5.1.3.14, 3.2.1.183
   UDP-N-acetyl-alpha-D-glucosamine + H2O <=> UDP + N-Acetyl-D-mannosamine  (cytoplasmic)
   Genes: N186_RS07775

3. UDP-N-acetyl-alpha-D-glucosamine <=> UDP-N-acetyl-D-mannosamine, EC 5.1.3.14
   UDP-N-acetyl-alpha-D-glucosamine <=> UDP-N-acetyl-D-mannosamine  (cytoplasmic)
   Genes: N186_RS07775

4. UDP-N-acetyl-alpha-D-glucosamine <=> UDP-N-acetyl-D-galactosamine, EC 5.1.3.2, 5.1.3.7
   UDP-N-acetyl-alpha-D-glucosamine <=> UDP-N-acetyl-D-galactosamine  (cytoplasmic)
   Genes: N186_RS08635 or N186_RS06830

5. D-Mannose 6-phosphate <=> beta-D-Fructose 6-phosphate, EC 5.3.1.8
   D-Mannose 6-phosphate <=> beta-D-Fructose 6-phosphate  (cytoplasmic)
   Genes: N186_RS04475

6. UTP + D-Glucose 1-phosphate <=> Diphosphate + UDP-glucose, EC 2.7.7.64, 2.7.7.9
   D-Glucose 1-phosphate + UTP <=> Diphosphate + UDP-glucose  (cytoplasmic)
   Genes: N186_RS01440 or N186_RS00735

7. UDP-glucose <=> UDP-alpha-D-galactose, EC 5.1.3.2
   UDP-glucose <=> UDP-alpha-D-galactose  (cytoplasmic)
   Genes: N186_RS06830 or N186_RS08635

Genes: N186_RS07775, N186_RS01310, N186_RS04475, N186_RS06830, N186_RS08635, N186_RS01440, N186_RS00735